Starch and sucrose metabolism in Maribacter sp. (strain HTCC2170 / KCCM 42371)
Subsystem of Path2Models BMID000000141001, a genome-scale metabolic model of Maribacter sp. (strain HTCC2170 / KCCM 42371). It holds 25 reactions and 29 genes.
The model assigns no subsystems; reactions are grouped by the KEGG pathway of their KEGG reaction, so a group may be only a fragment of its pathway. Arrows are two-way because the pipeline did not curate directions.

1. alpha-D-Glucose 6-phosphate ketol-isomerase, EC 5.3.1.9
   beta-D-fructofuranose 6-phosphate(2-) ⇌ alpha-D-glucose 6-phosphate(2-)  (intracellular)
   Genes: FB2170_07155 or MetaCyc_GH3X_1696_MONOMER
   KEGG R02740

2. ATP:alpha-D-glucose 6-phosphotransferase, EC 2.7.1.1, 2.7.1.2
   H(+) + alpha-D-glucose 6-phosphate(2-) + ADP ⇌ ATP + alpha-D-glucose  (intracellular)
   Genes: FB2170_06640 or FB2170_07529 or FB2170_17456 or FB2170_01906
   KEGG R01786

3. sucrose alpha-glucohydrolase, EC 3.2.1.20, 3.2.1.21, 3.2.1.22, 3.2.1.26, 3.2.1.48
   sucrose + H2O ⇌ beta-D-fructofuranose + alpha-D-glucose  (intracellular)
   Genes: FB2170_09306 or FB2170_15338
   KEGG R00802, R06088

4. D-Glucoside glucohydrolase, EC 3.2.1.21
   H2O + D-glucoside ⇌ a primary alcohol + alpha-D-glucose  (intracellular)
   Genes: FB2170_13653
   KEGG R03527

5. maltose glucohydrolase, EC 3.2.1.20
   maltose + H2O ⇌ 2 alpha-D-glucose  (intracellular)
   Genes: FB2170_09306 or FB2170_15338
   KEGG R00028, R06084

6. alpha-D-Glucose 6-phosphate phosphohydrolase, EC 3.1.3.9
   H2O + alpha-D-glucose 6-phosphate(2-) ⇌ phosphate + alpha-D-glucose  (intracellular)
   Genes: FB2170_01906 or FB2170_06640 or FB2170_07529 or FB2170_17456
   KEGG R01788

7. ATP:D-fructose 6-phosphotransferase, EC 2.7.1.1, 2.7.1.4
   H(+) + ADP + beta-D-fructofuranose 6-phosphate(2-) ⇌ beta-D-fructofuranose + ATP  (intracellular)
   Genes: FB2170_06765
   KEGG R00760, R00867

8. UDPglucose:D-glucose-6-phosphate 1-alpha-D-glucosyltransferase, EC 2.4.1.15
   H(+) + UDP + alpha,alpha-trehalose 6-phosphate(2-) ⇌ alpha-D-glucose 6-phosphate(2-) + UDP-D-glucose(2-)  (intracellular)
   Genes: FB2170_13998 or MetaCyc_GH3X_3033_MONOMER
   KEGG R02737, R06226

9. alpha-D-Glucose 1-phosphate 1,6-phosphomutase, EC 5.4.2.10, 5.4.2.2, 5.4.2.5, 5.4.2.6, 5.4.2.8
   alpha-D-glucose 6-phosphate(2-) ⇌ alpha-D-glucose 1-phosphate(2-)  (intracellular)
   Genes: MetaCyc_GH3X_3009_MONOMER
   KEGG R00959

10. CTP:alpha-D-glucose-1-phosphate cytidylyltransferase, EC 2.7.7.33
   H(+) + diphosphate(3-) + CDP-D-glucose(2-) ⇌ H(+) + CTP(3-) + alpha-D-glucose 1-phosphate(2-)  (intracellular)
   Genes: FB2170_10076 or MetaCyc_GH3X_2268_MONOMER
   KEGG R00956

11. ATP:alpha-D-glucose-1-phosphate adenylyltransferase, EC 2.7.7.27
   H(+) + ATP + alpha-D-glucose 1-phosphate(2-) ⇌ diphosphate(3-) + ADP-D-glucose  (intracellular)
   KEGG R00948

12. ADP-glucose:1,4-alpha-D-glucan 4-alpha-D-glucosyltransferase, EC 2.4.1.21
   linear maltodextrin + ADP ⇌ ADP-D-glucose + linear maltodextrin  (intracellular)
   Genes: FB2170_02370 or FB2170_07384
   KEGG R02421, R06049

13. 1,4-alpha-D-Glucan:1,4-alpha-D-glucan 6-alpha-D-(1,4-alpha-D-glucano)-transferase, EC 2.4.1.18
   linear maltodextrin ⇌ starch  (intracellular)
   Genes: FB2170_15343
   KEGG R02110, R06186

14. 1,4-alpha-D-Glucan glucanohydrolase, EC 3.2.1.1
   starch ⇌ starch + H2O  (intracellular)
   Genes: FB2170_13703
   KEGG R02108, R06209

15. 1,4-alpha-D-Glucan:1,4-alpha-D-glucan 4-alpha-D-glycosyltransferase, EC 2.4.1.25
   maltose ⇌ D-glucopyranose + linear maltodextrin  (intracellular)
   Genes: FB2170_09306 or FB2170_15338
   KEGG R05196, R06069

16. Maltose:phosphate 1-beta-D-glucosyltransferase, EC 2.4.1.8
   maltose + phosphate ⇌ D-glucopyranose + beta-D-glucose 1-phosphate(2-)  (intracellular)
   Genes: FB2170_08179
   KEGG R01555, R06040

17. beta-D-Glucose 1-phosphate 1,6-phosphomutase, EC 5.4.2.6
   beta-D-glucose 1-phosphate(2-) ⇌ beta-D-glucose 6-phosphate(2-)  (intracellular)
   Genes: FB2170_08174 or MetaCyc_GH3X_1893_MONOMER
   KEGG R02728

18. UDP-glucose:NAD+ 6-oxidoreductase, EC 1.1.1.22
   H2O + UDP-D-glucose(2-) + 2 NAD(+) ⇌ 3 H(+) + 2 NADH(2-) + UDP-alpha-D-glucuronate(3-)  (intracellular)
   Genes: FB2170_10026 or MetaCyc_GH3X_2255_MONOMER or MetaCyc_GH3X_2258_MONOMER
   KEGG R00286

19. UDP-glucuronate 4-epimerase, EC 5.1.3.6
   UDP-alpha-D-galacturonate ⇌ UDP-alpha-D-glucuronate(3-)  (intracellular)
   Genes: FB2170_10021
   KEGG R01385

20. UDP-D-glucuronate carboxy-lyase (UDP-D-xylose-forming), EC 4.1.1.35
   H(+) + UDP-alpha-D-glucuronate(3-) ⇌ CO(2) + UDP-alpha-D-xylose  (intracellular)
   Genes: MetaCyc_GH3X_1420_MONOMER
   KEGG R01384

21. Trehalose-6-phosphate phosphohydrolase, EC 3.1.3.12
   H2O + alpha,alpha-trehalose 6-phosphate(2-) ⇌ alpha,alpha-trehalose + phosphate  (intracellular)
   Genes: FB2170_13998 or MetaCyc_GH3X_3033_MONOMER
   KEGG R02778, R06228

22. 1,4-beta-D-Glucan glucohydrolase, EC 3.2.1.21
   H2O + Cellulose ⇌ beta-D-glucose + Cellulose  (intracellular)
   Genes: FB2170_13653
   KEGG R02887, R06077

23. cellobiose glucohydrolase, EC 3.2.1.21
   H2O + cellobiose ⇌ 2 beta-D-glucose  (intracellular)
   Genes: FB2170_13653
   KEGG R00026

24. 1,4-(1,3;1,4)-beta-D-Glucan 4-glucanohydrolase, EC 3.2.1.4, 3.2.1.91
   H2O + Cellulose ⇌ cellobiose + Cellulose  (intracellular)
   Genes: FB2170_09816
   KEGG R02886

25. 2,6-beta-D-Fructan fructanohydrolase, EC 3.2.1.65
   H2O + Levan ⇌ Levan  (intracellular)
   Genes: FB2170_11336
   KEGG R05624, R06206